Microbial metabolism in diverse environments - Rickettsia prowazekii Katsinyian
KEGG pathway rps01120
Organism: Rickettsia prowazekii Katsinyian (Prokaryotes > Bacteria > Alphaproteobacteria > Rickettsia)
The steps and any description are KEGG's general ones. This genome's genes are matched to them by orthology.
Class: Pathway map

## Phosphate acetyltransferase-acetate kinase pathway, acetyl-CoA => acetate (module M00579, complete in this genome)
Step 1: Acetyl-CoA <=> Acetyl phosphate. Acetyl-CoA + Orthophosphate <=> CoA + Acetyl phosphate (R00230, EC 2.3.1.8). Catalysed by phosphate acetyltransferase: M9Y_00520.
Step 2: Acetyl phosphate <=> Acetate. ATP + Acetate <=> ADP + Acetyl phosphate (R00315, EC 2.7.2.1). Catalysed by acetate kinase: M9Y_00525.

## CAM (Crassulacean acid metabolism), light (module M00169, complete in this genome)
Step 1: (S)-Malate <=> Pyruvate + CO2. (S)-Malate + NADP+ <=> Pyruvate + CO2 + NADPH + H+ (R00216, EC 1.1.1.40). Catalysed by malate dehydrogenase (oxaloacetate-decarboxylating)(NADP+): M9Y_01820.
Step 2: Pyruvate <=> Phosphoenolpyruvate. ATP + Pyruvate + Orthophosphate <=> AMP + Phosphoenolpyruvate + Diphosphate (R00206, EC 2.7.9.1). Catalysed by pyruvate, orthophosphate dikinase: M9Y_02385.

## Reductive citrate cycle (Arnon-Buchanan cycle) (module M00173, partly present)
Step 1: Acetyl-CoA <=> Pyruvate. Reaction R01196 or R10866. No gene is listed for this step.
Step 2: Pyruvate <=> Phosphoenolpyruvate. Reaction R00206 (M9Y_02385), as in step 2 of module M00169.
Step 3: Phosphoenolpyruvate <=> Oxaloacetate. Reaction R00345. No gene is listed for this step.
Step 4: Oxaloacetate <=> (S)-Malate. (S)-Malate + NAD+ <=> Oxaloacetate + NADH + H+ (R00342, EC 1.1.1.37). Catalysed by malate dehydrogenase: M9Y_01835.
Step 5: (S)-Malate <=> Fumarate. (S)-Malate <=> Fumarate + H2O (R01082, EC 4.2.1.2). Catalysed by fumarate hydratase, class II: fumC (M9Y_03195).
Step 6: Fumarate <=> Succinate. Quinone + Succinate <=> Hydroquinone + Fumarate (R02164, EC 1.3.5.1). Catalysed by succinate dehydrogenase flavoprotein subunit: sdhA (M9Y_00615); succinate dehydrogenase iron-sulfur subunit: sdhB (M9Y_00205); succinate dehydrogenase cytochrome b subunit: M9Y_00605; succinate dehydrogenase membrane anchor subunit: M9Y_00610.
Step 7: Succinate <=> Succinyl-CoA. ATP + Succinate + CoA <=> ADP + Orthophosphate + Succinyl-CoA (R00405, EC 6.2.1.5). Catalysed by succinyl-CoA synthetase alpha subunit: M9Y_02105; succinyl-CoA synthetase beta subunit: sucC (M9Y_02110).
Step 8: Succinyl-CoA <=> 2-Oxoglutarate. Reaction R01197. No gene is listed for this step.
Step 9: 2-Oxoglutarate <=> Isocitrate. Isocitrate + NADP+ <=> 2-Oxoglutarate + CO2 + NADPH + H+ (R00267, EC 1.1.1.42). Catalysed by isocitrate dehydrogenase: M9Y_01295.
Step 10: Isocitrate <=> cis-Aconitate. Isocitrate <=> cis-Aconitate + H2O (R01900, EC 4.2.1.3). Catalysed by aconitate hydratase A / 2-methylisocitrate dehydratase: M9Y_03875.
Step 11: cis-Aconitate <=> Citrate. Citrate <=> cis-Aconitate + H2O (R01325, EC 4.2.1.3). Catalysed by aconitate hydratase A / 2-methylisocitrate dehydratase: M9Y_03875.
Step 12: Citrate <=> (3S)-Citryl-CoA. Reaction R01322. No gene is listed for this step.
Step 13: (3S)-Citryl-CoA <=> Oxaloacetate + Acetyl-CoA. Reaction R00354. No gene is listed for this step.

## Further reactions
* 3-Hydroxypropionyl-CoA <=> Propenoyl-CoA. 3-Hydroxypropionyl-CoA <=> Propenoyl-CoA + H2O (R03045, EC 4.2.1.17). Catalysed by 3-hydroxyacyl-CoA dehydrogenase / enoyl-CoA hydratase / 3-hydroxybutyryl-CoA epimerase: M9Y_02685.
* Propanoyl-CoA <=> (S)-Methylmalonyl-CoA. ATP + Propanoyl-CoA + HCO3- <=> ADP + Orthophosphate + (S)-Methylmalonyl-CoA (R01859, EC 6.4.1.3). Catalysed by propionyl-CoA carboxylase alpha subunit: M9Y_02970; propionyl-CoA carboxylase beta subunit: M9Y_02975.
* Crotonoyl-CoA <=> (S)-3-Hydroxybutanoyl-CoA. (S)-3-Hydroxybutanoyl-CoA <=> Crotonoyl-CoA + H2O (R03026, EC 4.2.1.17). Catalysed by 3-hydroxyacyl-CoA dehydrogenase / enoyl-CoA hydratase / 3-hydroxybutyryl-CoA epimerase: M9Y_02685.
* (S)-3-Hydroxybutanoyl-CoA <=> Acetoacetyl-CoA. (S)-3-Hydroxybutanoyl-CoA + NAD+ <=> Acetoacetyl-CoA + NADH + H+ (R01975, EC 1.1.1.35). Catalysed by 3-hydroxyacyl-CoA dehydrogenase / enoyl-CoA hydratase / 3-hydroxybutyryl-CoA epimerase: M9Y_02685.
* Acetoacetyl-CoA <=> Acetyl-CoA. 2 Acetyl-CoA <=> CoA + Acetoacetyl-CoA (R00238, EC 2.3.1.9). Catalysed by acetyl-CoA C-acetyltransferase: M9Y_03570.
* Acetoacetyl-CoA <=> (R)-3-Hydroxybutanoyl-CoA. (R)-3-Hydroxybutanoyl-CoA + NADP+ <=> Acetoacetyl-CoA + NADPH + H+ (R01977, EC 1.1.1.36). Catalysed by acetoacetyl-CoA reductase: M9Y_00160.
* Oxaloacetate + Acetyl-CoA <=> Citrate. Citrate + CoA <=> Acetyl-CoA + H2O + Oxaloacetate (R00351, EC 2.3.3.1). Catalysed by citrate synthase: gltA (M9Y_04095).
* Isocitrate <=> Oxalosuccinate. Isocitrate + NADP+ <=> Oxalosuccinate + NADPH + H+ (R01899, EC 1.1.1.42). Catalysed by isocitrate dehydrogenase: M9Y_01295.
* Oxalosuccinate <=> 2-Oxoglutarate. Oxalosuccinate <=> 2-Oxoglutarate + CO2 (R00268, EC 1.1.1.42). Catalysed by isocitrate dehydrogenase: M9Y_01295.
* D-Ribose 5-phosphate <=> D-Ribulose 5-phosphate (R01056, EC 5.3.1.6). Catalysed by ribose 5-phosphate isomerase B: M9Y_01460.
* Glycine <=> L-Serine. 5,10-Methylenetetrahydrofolate + Glycine + H2O <=> Tetrahydrofolate + L-Serine (R00945, EC 2.1.2.1). Catalysed by glycine hydroxymethyltransferase: glyA (M9Y_03600).
* 5-Carboxy-2-pentenoyl-CoA <=> (3S)-3-Hydroxyadipyl-CoA. 5-Carboxy-2-pentenoyl-CoA + H2O <=> (3S)-3-Hydroxyadipyl-CoA (R06942, EC 4.2.1.17). Catalysed by 3-hydroxyacyl-CoA dehydrogenase / enoyl-CoA hydratase / 3-hydroxybutyryl-CoA epimerase: M9Y_02685.
* (3S)-3-Hydroxyadipyl-CoA <=> 3-Oxoadipyl-CoA. (3S)-3-Hydroxyadipyl-CoA + NAD+ <=> 3-Oxoadipyl-CoA + NADH + H+ (R06941, EC 1.1.1.35). Catalysed by 3-hydroxyacyl-CoA dehydrogenase / enoyl-CoA hydratase / 3-hydroxybutyryl-CoA epimerase: M9Y_02685.
* 10-Formyltetrahydrofolate <=> 5,10-Methenyltetrahydrofolate. 5,10-Methenyltetrahydrofolate + H2O <=> 10-Formyltetrahydrofolate + H+ (R01655, EC 3.5.4.9). Catalysed by methylenetetrahydrofolate dehydrogenase (NADP+) / methenyltetrahydrofolate cyclohydrolase: M9Y_02490.
* 5,10-Methenyltetrahydrofolate <=> 5,10-Methylenetetrahydrofolate. 5,10-Methylenetetrahydrofolate + NADP+ <=> 5,10-Methenyltetrahydrofolate + NADPH (R01220, EC 1.5.1.5). Catalysed by methylenetetrahydrofolate dehydrogenase (NADP+) / methenyltetrahydrofolate cyclohydrolase: M9Y_02490.
* (2R)-3-Sulfolactate <=> 3-Sulfopyruvate. (2R)-3-Sulfolactate + NAD+ <=> 3-Sulfopyruvate + NADH + H+ (R07136, EC 1.1.1.37). Catalysed by malate dehydrogenase: M9Y_01835.
* L-Aspartate <=> 4-Phospho-L-aspartate. ATP + L-Aspartate <=> ADP + 4-Phospho-L-aspartate (R00480, EC 2.7.2.4). Catalysed by aspartate kinase: M9Y_03650.
* 4-Phospho-L-aspartate <=> L-Aspartate 4-semialdehyde. L-Aspartate 4-semialdehyde + Orthophosphate + NADP+ <=> 4-Phospho-L-aspartate + NADPH + H+ (R02291, EC 1.2.1.11). Catalysed by aspartate-semialdehyde dehydrogenase: M9Y_01545.
* (Z)-But-2-ene-1,2,3-tricarboxylate <=> (2S,3R)-3-Hydroxybutane-1,2,3-tricarboxylate. (2S,3R)-3-Hydroxybutane-1,2,3-tricarboxylate <=> (Z)-But-2-ene-1,2,3-tricarboxylate + H2O (R04425, EC 4.2.1.99). Catalysed by aconitate hydratase A / 2-methylisocitrate dehydratase: M9Y_03875.
* Pyruvate <=> Acetyl-CoA. Pyruvate + CoA + NAD+ <=> Acetyl-CoA + CO2 + NADH + H+ (R00209, EC 1.2.1.104). Catalysed by pyruvate dehydrogenase E1 component subunit alpha: M9Y_01275; pyruvate dehydrogenase E1 component subunit beta: M9Y_01280; dihydrolipoyl dehydrogenase: M9Y_02240, M9Y_03905; pyruvate dehydrogenase E2 component (dihydrolipoyllysine-residue acetyltransferase): M9Y_02550.
* L-Glutamate <=> 2-Oxoglutarate. L-Glutamate + NAD+ + H2O <=> 2-Oxoglutarate + Ammonia + NADH + H+ (R00243, EC 1.4.1.2). Catalysed by glutamate dehydrogenase: M9Y_03680.
* 2-Oxoglutarate <=> Succinyl-CoA. 2-Oxoglutarate + CoA + NAD+ <=> Succinyl-CoA + CO2 + NADH + H+ (R08549, EC 1.2.1.105). Catalysed by 2-oxoglutarate dehydrogenase E1 component: sucA (M9Y_00870); dihydrolipoyl dehydrogenase: M9Y_02240, M9Y_03905; 2-oxoglutarate dehydrogenase E2 component (dihydrolipoamide succinyltransferase): M9Y_00865.
* L-Glutamate <=> L-Glutamyl-tRNA(Glu). tRNA(Glu) + L-Glutamate + ATP <=> L-Glutamyl-tRNA(Glu) + Diphosphate + AMP (R05578, EC 6.1.1.17). Catalysed by glutamyl-tRNA synthetase: M9Y_01590, gltX (M9Y_03000).
* 5-Aminolevulinate <=> Porphobilinogen. 2 5-Aminolevulinate <=> Porphobilinogen + 2 H2O (R00036, EC 4.2.1.24). Catalysed by porphobilinogen synthase: M9Y_02595.
* Porphobilinogen <=> Hydroxymethylbilane. 4 Porphobilinogen + H2O <=> Hydroxymethylbilane + 4 Ammonia (R00084, EC 2.5.1.61). Catalysed by hydroxymethylbilane synthase: hemC (M9Y_02270).
* L-Serine <=> 5,10-Methylenetetrahydromethanopterin. L-Serine + 5,6,7,8-Tetrahydromethanopterin <=> 5,10-Methylenetetrahydromethanopterin + Glycine + H2O (R09099, EC 2.1.2.1). Catalysed by glycine hydroxymethyltransferase: glyA.
* 4-Hydroxybenzoate <=> Phenol. 4-Hydroxybenzoate <=> Phenol + CO2 (R01238, EC 4.1.1.61). Catalysed by flavin prenyltransferase: M9Y_02605.
* L-Aspartate 4-semialdehyde <=> (2S,4S)-4-Hydroxy-2,3,4,5-tetrahydrodipicolinate. L-Aspartate 4-semialdehyde + Pyruvate <=> (2S,4S)-4-Hydroxy-2,3,4,5-tetrahydrodipicolinate + H2O (R10147, EC 4.3.3.7). Catalysed by 4-hydroxy-tetrahydrodipicolinate synthase: M9Y_02090.
* 3-Hydroxypimeloyl-CoA <=> 3-Oxopimeloyl-CoA. 3-Hydroxypimeloyl-CoA + NAD+ <=> 3-Oxopimeloyl-CoA + NADH + H+ (R05305, EC 1.1.1.35). Catalysed by 3-hydroxyacyl-CoA dehydrogenase / enoyl-CoA hydratase / 3-hydroxybutyryl-CoA epimerase: M9Y_02685.
* Ammonia <=> L-Glutamine. ATP + L-Glutamate + Ammonia <=> ADP + Orthophosphate + L-Glutamine (R00253, EC 6.3.1.2). Catalysed by glutamine synthetase: M9Y_02400.
* 3'-Phosphoadenylyl sulfate <=> Adenylyl sulfate. 3'-Phosphoadenylyl sulfate + H2O <=> Adenylyl sulfate + Orthophosphate (R00508, EC 3.1.3.7). Catalysed by 3'(2'), 5'-bisphosphate nucleotidase: M9Y_01450.
* UDP-glucose <=> UDP-glucuronate. UDP-glucose + H2O + 2 NAD+ <=> UDP-glucuronate + 2 NADH + 2 H+ (R00286, EC 1.1.1.22). Catalysed by UDPglucose 6-dehydrogenase: M9Y_03780.
* N-Succinyl-LL-2,6-diaminoheptanedioate <=> LL-2,6-Diaminoheptanedioate. N-Succinyl-LL-2,6-diaminoheptanedioate + H2O <=> Succinate + LL-2,6-Diaminoheptanedioate (R02734, EC 3.5.1.18). Catalysed by succinyl-diaminopimelate desuccinylase: M9Y_04240.
* LL-2,6-Diaminoheptanedioate <=> meso-2,6-Diaminoheptanedioate (R02735, EC 5.1.1.7). Catalysed by diaminopimelate epimerase: dapF (M9Y_02020).
* D-Allose 6-phosphate <=> D-Allulose 6-phosphate (R09030, EC 5.3.1.6). Catalysed by ribose 5-phosphate isomerase B: M9Y_01460.
* (2E)-5-Methylhexa-2,4-dienoyl-CoA <=> 3-Hydroxy-5-methylhex-4-enoyl-CoA. (2E)-5-Methylhexa-2,4-dienoyl-CoA + H2O <=> 3-Hydroxy-5-methylhex-4-enoyl-CoA (R08093, EC 4.2.1.17). Catalysed by 3-hydroxyacyl-CoA dehydrogenase / enoyl-CoA hydratase / 3-hydroxybutyryl-CoA epimerase: M9Y_02685.
* 3-Hydroxy-5-methylhex-4-enoyl-CoA <=> 5-Methyl-3-oxo-4-hexenoyl-CoA. 3-Hydroxy-5-methylhex-4-enoyl-CoA + NAD+ <=> 5-Methyl-3-oxo-4-hexenoyl-CoA + NADH + H+ (R08094, EC 1.1.1.35). Catalysed by 3-hydroxyacyl-CoA dehydrogenase / enoyl-CoA hydratase / 3-hydroxybutyryl-CoA epimerase: M9Y_02685.
* 2,3,4,5-Tetrahydrodipicolinate <=> (2S,4S)-4-Hydroxy-2,3,4,5-tetrahydrodipicolinate. 2,3,4,5-Tetrahydrodipicolinate + NAD+ + H2O <=> (2S,4S)-4-Hydroxy-2,3,4,5-tetrahydrodipicolinate + NADH + H+ (R04198, EC 1.17.1.8). Catalysed by 4-hydroxy-tetrahydrodipicolinate reductase: M9Y_00715.
* 2,3,4,5-Tetrahydrodipicolinate <=> (2S,4S)-4-Hydroxy-2,3,4,5-tetrahydrodipicolinate. 2,3,4,5-Tetrahydrodipicolinate + NADP+ + H2O <=> (2S,4S)-4-Hydroxy-2,3,4,5-tetrahydrodipicolinate + NADPH + H+ (R04199, EC 1.17.1.8). Catalysed by 4-hydroxy-tetrahydrodipicolinate reductase: M9Y_00715.
* 2,3,4,5-Tetrahydrodipicolinate <=> N-Succinyl-2-L-amino-6-oxoheptanedioate. Succinyl-CoA + 2,3,4,5-Tetrahydrodipicolinate + H2O <=> CoA + N-Succinyl-2-L-amino-6-oxoheptanedioate (R04365, EC 2.3.1.117). Catalysed by 2,3,4,5-tetrahydropyridine-2,6-dicarboxylate N-succinyltransferase: dapD (M9Y_00955).

## Other genes on the map
* M9Y_00985: adrenodoxin [K04755]

## Modules complete in this genome
* Phosphate acetyltransferase-acetate kinase pathway, acetyl-CoA => acetate (M00579)
* CAM (Crassulacean acid metabolism), light (M00169)
